One subsystem of AGORA2 Staphylococcus lugdunensis N920143, a genome-scale metabolic model of Staphylococcus lugdunensis N920143, version 2.01: 10 reactions and 11 genes.

1. 2 dehydropantoate formaldehyde lyase 3 methyl 2 oxobutanoate forming
   2-Dehydropantoate <-> 3-methyl-2-oxobutanoate + formaldehyde  (cytosol)
   Genes: SLUG_RS09010

2. acyl-carrier protein synthase, EC 2.7.8.7
   apoprotein + CoA -> acyl carrier protein + H+ + adenosine 3,5-bismonophosphate(4-)  (cytosol)
   Genes: SLUG_RS04835 or (SLUG_RS01815 or WP_002478548.1)

3. 2-dehydropantoate 2-reductase, EC 1.1.1.169
   2-Dehydropantoate + H+ + NADPH -> NADP+ + (R)-Pantoate  (cytosol)
   Genes: 1034809.4.105.peg or 1034809.4.554.peg

4. Pantothenate Kinase, EC 2.7.1.33
   ATP + (R)-Pantothenate -> D-4-Phosphopantothenate + ADP + H+  (cytosol)
   Genes: 1034809.4.926_8.peg

5. Phosphopantothenate-Cysteine Ligase, EC 6.3.2.-, 6.3.2.5
   D-4-Phosphopantothenate + ATP + L-cysteine -> N-((R)-4-Phosphopantothenoyl)-L-cysteine + AMP + H+ + Diphosphate  (cytosol)
   Genes: SLUG_RS08475

6. Phosphopantothenoylcysteine Decarboxylase, EC 4.1.1.36
   N-((R)-4-Phosphopantothenoyl)-L-cysteine + H+ -> CO2 + Pantetheine 4-phosphate  (cytosol)
   Genes: 1034809.4.1668.peg

7. Phosphopantetheine Adenylyltransferase (Ec 2.7.7.3)
   ATP + H+ + Pantetheine 4-phosphate -> Dephospho-CoA + Diphosphate  (cytosol)
   Genes: 1034809.4.1723_15.peg

8. Dephospho Coenzyme A Kinase, EC 2.7.1.24
   ATP + Dephospho-CoA -> ADP + CoA + H+  (cytosol)
   Genes: 1034809.4.1224_12.peg

9. ATP:Pantothenate 4-Phosphotransferase, EC 2.7.1.33
   ATP + pantetheine <-> ADP + H+ + Pantetheine 4-phosphate  (cytosol)
   Genes: 1034809.4.926_8.peg

10. (R)-4-Phosphopantothenate:L-Cysteine Ligase Ec:6.3.2.5
   D-4-Phosphopantothenate + CTP + L-cysteine -> N-((R)-4-Phosphopantothenoyl)-L-cysteine + CMP + H+ + Diphosphate  (cytosol)
   Genes: 1034809.4.1668.peg

Genes: SLUG_RS09010, SLUG_RS04835, SLUG_RS01815, WP_002478548.1, 1034809.4.1224_12.peg, 1034809.4.105.peg, 1034809.4.554.peg, 1034809.4.926_8.peg, 1034809.4.1668.peg, SLUG_RS08475, 1034809.4.1723_15.peg

Subsystem: CoA synthesis